salicin biosynthesis in an organism or community that the file does not name
Subsystem of filtered-Reactions.tbl (DriesClose/Validation-PaRMMoSaHN), a genome-scale metabolic model of an organism or community that the file does not name. It holds 6 reactions and 2 genes.

reaction | equation | compartment | EC | gene rule | PMID
4-hydroxybenzaldehyde:NAD+ oxidoreductase | H2O + NAD + p-Hydroxybenzaldehyde <=> 2 H+ + NADH + 4-Hydroxybenzoate | cytosol | 1.2.1.64 | BCPNCO_18690 | -
Benzaldehyde:NAD+ oxidoreductase | H2O + NAD + Benzaldehyde <=> 2 H+ + NADH + Benzoate | cytosol | 1.2.1.28 | BCPNCO_18690 | -
p-Methylbenzaldehyde:NADP+ oxidoreductase | H2O + NADP + p-Tolualdehyde <=> 2 H+ + NADPH + Toluate | cytosol | 1.2.1.7 | BCPNCO_18690 or BCPNCO_19415 | -
rxn03934 | H2O + NADP + o-Tolualdehyde <=> 2 H+ + NADPH + o-Toluate | cytosol | 1.2.1.7 | BCPNCO_18690 or BCPNCO_19415 | -
rxn03935 | H2O + NADP + m-Tolualdehyde <=> 2 H+ + NADPH + m-toluate | cytosol | 1.2.1.7 | BCPNCO_18690 or BCPNCO_19415 | -
3-hydroxybenzaldehyde:NAD+ oxidoreductase | H2O + NAD + 3-Hydroxybenzaldehyde <=> 2 H+ + NADH + 3-Hydroxybenzoate | cytosol | 1.2.1.64 | BCPNCO_18690 | -